One subsystem of AGORA2 Streptococcus mutans 15VF2, a genome-scale metabolic model of Streptococcus mutans 15VF2, version 2.01: 18 reactions and 3 genes.

1. Hydrolysis of L-alanyl-L-aspartate, EC 3.4.11.23
   L-alanyl-L-aspartate + H2O <=> L-alanine + L-aspartate  (cytosol)
   Genes: (I6L88_RS01955 or SMU40_RS04080) or SMU40_RS02140

2. Hydrolysis of L-alanyl-L-glutamine, EC 3.4.11.23
   L-alanyl-L-glutamine + H2O <=> L-alanine + L-glutamine  (cytosol)
   Genes: (SMU40_RS04080 or I6L88_RS01955) or SMU40_RS02140

3. Hydrolysis of L-alanyl-L-glutamate, EC 3.4.11.23
   L-alanyl-L-glutamate + H2O <=> L-alanine + L-glutamate  (cytosol)
   Genes: (SMU40_RS04080 or I6L88_RS01955) or SMU40_RS02140

4. Hydrolysis of L-alanylglycine, EC 3.4.11.23
   L-alanylglycine + H2O <=> L-alanine + Glycine  (cytosol)
   Genes: (SMU40_RS04080 or I6L88_RS01955) or SMU40_RS02140

5. Hydrolysis of L-alanyl-L-histidine, EC 3.4.11.23
   L-alanyl-L-histidine + H2O <=> L-alanine + L-histidine  (cytosol)
   Genes: (I6L88_RS01955 or SMU40_RS04080) or SMU40_RS02140

6. Hydrolysis of L-alanyl-L-leucine, EC 3.4.11.23
   L-alanyl-L-leucine + H2O <=> L-alanine + L-leucine  (cytosol)
   Genes: (SMU40_RS04080 or I6L88_RS01955) or SMU40_RS02140

7. Hydrolysis of L-alanyl-L-threonine, EC 3.4.11.23
   L-alanyl-L-threonine + H2O <=> L-alanine + L-threonine  (cytosol)
   Genes: (SMU40_RS04080 or I6L88_RS01955) or SMU40_RS02140

8. Hydrolysis of L-methionyl-L-alanine, EC 3.4.11.23
   H2O + L-methionyl-L-alanine <=> L-alanine + L-methionine  (cytosol)
   Genes: (SMU40_RS04080 or I6L88_RS01955) or SMU40_RS02140

9. Hydrolysis of Glycyl-L-methionine, EC 3.4.11.23
   Glycyl-L-methionine + H2O <=> Glycine + L-methionine  (cytosol)
   Genes: (SMU40_RS04080 or I6L88_RS01955) or SMU40_RS02140

10. Hydrolysis of Glycyl-L-asparagine, EC 3.4.11.23
   Glycyl-L-asparagine + H2O <=> L-asparagine + Glycine  (cytosol)
   Genes: (SMU40_RS04080 or I6L88_RS01955) or SMU40_RS02140

11. Hydrolysis of Glycyl-L-aspartate, EC 3.4.11.23
   Glycyl-L-aspartate + H2O <=> L-aspartate + Glycine  (cytosol)
   Genes: (I6L88_RS01955 or SMU40_RS04080) or SMU40_RS02140

12. Hydrolysis of Glycyl-L-glutamine, EC 3.4.11.23
   Glycyl-L-glutamine + H2O <=> L-glutamine + Glycine  (cytosol)
   Genes: (SMU40_RS04080 or I6L88_RS01955) or SMU40_RS02140

13. Hydrolysis of Glycyl-L-glutamate, EC 3.4.11.23
   Glycyl-L-glutamate + H2O <=> L-glutamate + Glycine  (cytosol)
   Genes: (SMU40_RS04080 or I6L88_RS01955) or SMU40_RS02140

14. Hydrolysis of Glycylleucine, EC 3.4.11.2
   Glycylleucine + H2O <=> Glycine + L-leucine  (cytosol)
   Genes: (I6L88_RS01955 or SMU40_RS04080) or SMU40_RS02140

15. Hydrolysis of Glycylphenylalanine, EC 3.4.11.2
   Glycylphenylalanine + H2O <=> Glycine + L-phenylalanine  (cytosol)
   Genes: (I6L88_RS01955 or SMU40_RS04080) or SMU40_RS02140

16. Hydrolysis of Prolylglycine, EC 3.4.13.18
   Glycylproline + H2O <=> Glycine + L-proline  (cytosol)
   Genes: (I6L88_RS01955 or SMU40_RS04080) or SMU40_RS02140

17. Hydrolysis of Glycyl-L-tyrosine, EC 3.4.11.23
   Glycyl-L-tyrosine + H2O <=> Glycine + L-tyrosine  (cytosol)
   Genes: (SMU40_RS04080 or I6L88_RS01955) or SMU40_RS02140

18. Gly-Cys aminopeptidase
   Gly-Cys + H2O => L-cysteine + Glycine  (cytosol)
   Genes: (I6L88_RS01955 or SMU40_RS04080) or SMU40_RS02140

Subsystem: Peptide metabolism